One subsystem of EMBL GEMs Peptostreptococcus russellii Calf135, a genome-scale metabolic model of Peptostreptococcus russellii Calf135: 5 reactions and 6 genes.
The model file names no subsystems; reactions are grouped by the subsystem or pathway that their identifiers have in BiGG, VMH, KEGG or MetaCyc, so a group may be only a fragment of its pathway.

1. Alanyl aminopeptidase (cys-gly), EC 3.4.13.18
   Cys-Gly + H2O → L-Cysteine + Glycine  (cytosol)
   Genes: WP_091973199.1 or WP_091974556.1 or WP_091975996.1

2. Cysteine desulfurase
   L-Cysteine → L-Alanine + Sulfur  (cytosol)
   Genes: WP_091973199.1

3. Sulfate adenyltransferase, EC 2.7.7.4
   ATP + GTP + H2O + Sulfate → Adenosine 5'-phosphosulfate + GDP + Phosphate + Diphosphate  (cytosol)
   Genes: WP_091976047.1

4. Serine O-acetyltransferase, EC 2.3.1.30
   Acetyl-CoA + L-Serine ⇌ O-Acetyl-L-serine + Coenzyme A  (cytosol)
   Genes: WP_091975944.1

5. Cysteine synthase, EC 2.5.1.65
   O-Acetyl-L-serine + Hydrogen sulfide → Acetate + L-Cysteine + H+  (cytosol)
   Genes: WP_091975945.1

Subsystem: Cysteine Metabolism